One subsystem of model (cdalldorf/coralme), a genome-scale metabolic model of an organism or community that the file does not name: 4 reactions and 5 genes.
The model file names no subsystems; reactions are grouped by the subsystem or pathway that their identifiers have in BiGG, VMH, KEGG or MetaCyc, so a group may be only a fragment of its pathway.

- 2 H+ + Nicotinamide adenine dinucleotide - reduced + O2 + Precorrin 3 A -> H2O + Nicotinamide adenine dinucleotide + Precorrin 3B in the cytosol. Precorrin 3A + Oxygen <=> Precorrin 3B (NAD) (EC 1.14.13.83), encoded by G_PA14_26485 [JHW37_10230].
- 2 ATP + 2 L-Glutamine + H2O + Hydrogenobyrinate -> 2 ADP + 2 L-Glutamate + 2 H+ + Hydrogenobyrinate a,c diamide + Diphosphate in the cytosol. Hydrogenobyrinic acid a c diamide synthase  glutamine hydrolysing (EC 6.3.5.11, 6.3.5.9), encoded by G_PA14_47760 [JHW37_19275].
- ATP + Co2+ + H2O + Hydrogenobyrinate a,c diamide -> ADP + Cob(II)yrinate a,c diamide + 2 H+ + Phosphate in the cytosol. Cobaltochelatase (EC 6.6.1.2), encoded by G_PA14_25970 [JHW37_10100] or G_PA14_39640 [JHW37_15885].
- Reduced FMN + H2O + O2 -> 5,6-Dimethylbenzimidazole + 1,2-Dioxopropanoic acid + D-Erythrose 4-phosphate + Urea in the cytosol. Cobalamin biosynthesis (EC 1.13.11.79), encoded by G_PA14_47750 [JHW37_19270].

Subsystem: Cofactor and Prosthetic Group Biosynthesis, Porphyrin and Chlorophyll Metabolism